Organism: Bos taurus
Category: Metabolic
Propagated by homology from PW041896

Description
A triglyceride (TG, triacylglycerol, TAG, or triacylglyceride) is an ester derived from glycerol and three fatty acids. Triglycerides are the main constituents of body fat in humans and other animals, as well as vegetable fat. They are also present in the blood to enable the bidirectional transference of adipose fat and blood glucose from the liver, and are a major component of human skin oils. (Wikipedia) De novo biosynthesis of triglycerides is also known as the phosphatidic acid pathway, and it is mainly associated with the liver and adipose tissue. All membrane-localized enzymes are coloured dark green in the image. First, dihydroxyacetone phosphate (or glycerone phosphate) from glycolysis is used by the cytosolic enzyme glycerol-3-phosphate dehydrogenase [NAD(+)] to synthesize sn-glycerol 3-phosphate. Second, the mitochondrial outer membrane enzyme glycerol-3-phosphate acyltransferase esterifies an acyl-group to the sn-1 position of sn-glycerol 3-phosphate to form 1-acyl-sn-glycerol 3-phosphate (lysophosphatidic acid or LPA). The next three steps are localized to the endoplasmic reticulum membrane. The enzyme 1-acyl-sn-glycerol-3-phosphate acyltransferase converts LPA into phosphatidic acid (1,2-diacyl-sn-glycerol 3-phosphate) by esterifying an acyl-group to the sn-2 position of the glycerol backbone. Next, magnesium-dependent phosphatidate phosphatase catalyzes the conversion of phosphatidic acid into diacylglycerol. Last, the enzyme diacylglycerol O-acyltransferase synthesizes triacylglycerol from diacylglycerol and a fatty acyl-CoA.

Proteins
Glycerol-3-phosphate dehydrogenase [NAD(+)], cytoplasmic (GPD1, Q5EA88)

Metabolites
Coenzyme A; DG(i-21:0/20:0/0:0); Dihydroxyacetone phosphate; Eicosanoyl-CoA; Glycerol 3-phosphate; Hydrogen Ion; Isoheneicosanoyl-CoA; Isoheptadecanoyl-CoA; LysoPA(i-21:0/0:0); NAD; NADH; PA(i-21:0/20:0); Phosphate; TG(i-21:0/20:0/i-17:0); Water

Reactions among these elements
1. Dihydroxyacetone phosphate + NADH => Glycerol 3-phosphate + NAD; catalyst: Glycerol-3-phosphate dehydrogenase [NAD(+)], cytoplasmic (GPD1)
2. Isoheneicosanoyl-CoA + Glycerol 3-phosphate => Coenzyme A + LysoPA(i-21:0/0:0); catalyst: Glycerol-3-phosphate acyltransferase (GNPAT)
3. LysoPA(i-21:0/0:0) + Eicosanoyl-CoA => Coenzyme A + PA(i-21:0/20:0); catalyst: 1-Acyl-sn-glycerol-3-phosphate acyltransferase
4. PA(i-21:0/20:0) + Water => DG(i-21:0/20:0/0:0) + Phosphate; catalyst: Phosphatidate phosphatase
5. DG(i-21:0/20:0/0:0) + Isoheptadecanoyl-CoA => TG(i-21:0/20:0/i-17:0) + Coenzyme A; catalyst: Diacylglycerol O-acyltransferase

Pathway: De Novo Triacylglycerol Biosynthesis TG(i-21:0/20:0/i-17:0) (PW166219)